Path2Models BMID000000142219: Isoquinoline alkaloid biosynthesis
Organism: Bifidobacterium thermophilum RBL67
2 reactions and 2 genes.
The model assigns no subsystems; reactions are grouped by the KEGG pathway of their KEGG reaction, so a group may be only a fragment of its pathway. Arrows are two-way because the pipeline did not curate directions.

- 2-oxoglutarate + L-tyrosine zwitterion ⇌ 3-(4-hydroxyphenyl)pyruvate + L-glutamate in the intracellular. L-tyrosine:2-oxoglutarate aminotransferase (EC 2.6.1.1, 2.6.1.5, 2.6.1.57, 2.6.1.9), encoded by D805_0586 or D805_1470.
- H(+) + H2O + dioxygen + L-tyrosine zwitterion ⇌ H(+) + NH4(+) + 3-(4-hydroxyphenyl)pyruvate + hydrogen peroxide in the intracellular. L-Tyrosine:oxygen oxidoreductase (deaminating) (EC 1.4.3.2), encoded by D805_0586 or D805_1470.